SRR22360817_bin.20 (ParkinsonLab/Chicken_microbiome): L-asparagine biosynthesis III (tRNA-dependent)
Organism: an organism or community that the file does not name
3 reactions and 3 genes.

1. L-Glutamine amidohydrolase (rxn00189_c0), EC 6.3.5.4
   H2O + L-Glutamine → L-Glutamate + NH3  (cytosol)
   Genes: k141_154550_27204_28826 or k141_154550_22976_24583

2. L-Aspartate:tRNAAsn ligase (AMP-forming) (rxn06433_c0), EC 6.1.1.23
   ATP + L-Aspartate + tRNA(Asn) → PPi + H+ + AMP + Asp-tRNA(Asn)  (cytosol)
   Genes: k141_37834_8732_10015

3. L-Aspartate:tRNA(Asp) ligase (AMP-forming) (rxn06936_c0), EC 6.1.1.23
   ATP + L-Aspartate + tRNA(Asp) ⇌ PPi + H+ + AMP + L-Aspartyl-tRNA(Asp)  (cytosol)
   Genes: k141_37834_8732_10015

Genes: k141_154550_27204_28826, k141_154550_22976_24583, k141_37834_8732_10015